180295.0 (lanl/friendlyNets): Starch and sucrose metabolism
Organism: Atopostipes suicloacalis
8 reactions and 9 genes.
The model file names no subsystems; reactions are grouped by the subsystem or pathway that their identifiers have in BiGG, VMH, KEGG or MetaCyc, so a group may be only a fragment of its pathway.

- ATP + Glucose-1-phosphate -> ADPglucose + PPi in the cytosol. ATP:alpha-D-glucose-1-phosphate adenylyltransferase (EC 2.7.7.27), encoded by SHE53105.1 or SHE53149.1.
- Phosphate + Maltose <-> beta-D-Glucose 1-phosphate + D-Glucose in the cytosol. Maltose:phosphate 1-beta-D-glucosyltransferase (EC 2.4.1.8), encoded by SHE49090.1.
- Maltose + Maltotetraose <-> D-Glucose + Maltopentaose in the cytosol. Amylomaltase (maltotetraose) (EC 2.4.1.25, 2.4.1.8, 3.2.1.20), encoded by SHE49130.1 or SHE49214.1.
- Maltose + Maltopentaose <-> Maltohexaose + D-Glucose in the cytosol. Amylomaltase (maltopentaose) (EC 2.4.1.25, 2.4.1.8, 3.2.1.20), encoded by SHE49130.1 or SHE49214.1.
- Trehalose 6-phosphate + H2O <-> D-glucose-6-phosphate + D-Glucose in the cytosol. alpha,alpha-Trehalose-6-phosphate phosphoglucohydrolase (EC 3.2.1.122, 3.2.1.93), encoded by SHF05951.1.
- Amylotriose + Maltose <-> D-Glucose + Maltotetraose in the cytosol. Amylomaltase (maltotriose) (EC 2.4.1.25, 2.4.1.8, 3.2.1.20), encoded by SHE49130.1 or SHE49214.1.
- beta-D-Glucose 1-phosphate <-> beta-D-Glucose 6-phosphate in the cytosol. beta-D-Glucose 1-phosphate 1,6-phosphomutase (EC 5.4.2.6), encoded by SHE66929.1.
- H2O + maltose-6-phosphate -> D-Glucose + D-glucose-6-phosphate in the cytosol. Maltose-6'-phosphate 6-phosphoglucohydrolase (EC 3.2.1.122), encoded by SHF10258.1 or SHF04259.1.